Pathway: Biosynthesis of unsaturated fatty acids - Mycobacterium tuberculosis F11
KEGG pathway mtf01040
Organism: Mycobacterium tuberculosis F11 (Prokaryotes > Bacteria > Actinomycetota > Mycobacterium)
Derived from the reference map by orthology, which does not show that the pathway is active here.
Class: Metabolism > Lipid metabolism

Reactions:
* Palmitoyl-CoA => Hexadecanoic acid. Palmitoyl-CoA + H2O <=> CoA + Hexadecanoic acid (R01274, EC 3.1.2.20). Catalysed by acyl-CoA thioesterase II: TBFG_11634, TBFG_12624.
* Octadecanoyl-[acyl-carrier protein] => Oleoyl-[acyl-carrier protein]. Octadecanoyl-[acyl-carrier protein] + 2 Reduced ferredoxin + Oxygen + 2 H+ <=> Oleoyl-[acyl-carrier protein] + 2 Oxidized ferredoxin + 2 H2O (R03370, EC 1.14.19.2). Catalysed by acyl-[acyl-carrier protein] desaturase: TBFG_10839; acyl-[acyl-carrier protein] desaturase: TBFG_11115.
* Links Stearoyl-CoA and Oleoyl-CoA. Stearoyl-CoA + NADPH + H+ + Oxygen <=> Oleoyl-CoA + NADP+ + 2 H2O (R12048, EC 1.14.19.-). Catalysed by NADPH-dependent stearoyl-CoA 9-desaturase: TBFG_13258; stearoyl-CoA 9-desaturase NADPH oxidoreductase: TBFG_13259.
